AGORA2 Salmonella enterica subsp enterica serovar Newport str CVM N1543: Valine, leucine, and isoleucine metabolism
Organism: Salmonella enterica subsp enterica serovar Newport str CVM N1543
34 reactions and 38 genes.

1. acyl-CoA dehydrogenase (Isobutiryl-CoA) (ACOADH2), EC 1.3.8.1
   2 isobutyryl-CoA(4-) + O2 -> 2 2-Methylprop-2-enoyl-CoA + 2 H2O  (cytosol)
   Genes: SEEN543_RS14865

2. 2-Methylpropanoyl-coa[c]:(acceptor) 2,3-oxidoreductase (IBCOAMPO), EC 1.3.8.1, 1.3.8.7, 1.3.99.12
   FAD + isobutyryl-CoA(4-) <-> 2-Methylprop-2-enoyl-CoA + FADH2  (cytosol)
   Genes: SEEN543_RS17720

3. (2S)-alpha-Leucine 2,3-aminomutase (ALAM)
   L-leucine <-> (3R)-beta-Leucine  (cytosol)
   Genes: SEEN543_RS01050 or WP_000367601.1

4. dihydroxy-acid dehydratase (2,3-dihydroxy-3-methylbutanoate) (DHAD1), EC 4.2.1.9
   (R)-2,3-Dihydroxy-3-methylbutanoate -> 3-methyl-2-oxobutanoate + H2O  (cytosol)
   Genes: 858307.3.2261.peg or 858307.3.746.peg

5. 3-methyl-2-oxobutanoate synthase (3MOBS), EC 2.3.3.13, 4.1.3.12
   3-Carboxy-3-hydroxy-4-methylpentanoate + CoA + H+ <-> 3-methyl-2-oxobutanoate + Acetyl-CoA + H2O  (cytosol)
   Genes: 858307.3.1796.peg

6. Valine Transaminase (VALTA), EC 2.6.1.42, 2.6.1.6
   2-Oxoglutarate + L-valine <-> 3-methyl-2-oxobutanoate + L-glutamate  (cytosol)
   Genes: 858307.3.2260_18.peg

7. Valine-pyruvate aminotransferase, reversible (VPAMTr), EC 2.6.1.66
   Pyruvate + L-valine <-> 3-methyl-2-oxobutanoate + L-alanine  (cytosol)
   Genes: 858307.3.603.peg

8. Isoleucine Transaminase (ILETA), EC 2.6.1.42
   2-Oxoglutarate + L-isoleucine <-> 3-methyl-2-oxopentanoate + L-glutamate  (cytosol)
   Genes: 858307.3.2260_18.peg

9. 2-oxoisovalerate dehydrogenase (acylating; 3-methyl-2-oxopentanoate) (OIVD3), EC 1.2.1.25
   3-methyl-2-oxopentanoate + CoA + NAD+ -> 2-methylbutanoyl-CoA(4-) + CO2 + NADH  (cytosol)

10. (S)-2-methylbutanoyl-coa[c]:acceptor 2,3-oxidoreductase (2MECOAOX), EC 1.3.8.1, 1.3.8.7, 1.3.99.12
   2-methylbutanoyl-CoA(4-) + FAD <-> 2-methylcrotonoyl-CoA(4-) + FADH2  (cytosol)
   Genes: SEEN543_RS17720

11. (S)-2-methylbutanoyl-CoA:oxygen 2,3-oxidoreductase (ACOAD20), EC 1.3.8.1
   2 2-methylbutanoyl-CoA(4-) + O2 -> 2 2-methylcrotonoyl-CoA(4-) + 2 H2O  (cytosol)
   Genes: SEEN543_RS14865

12. Leucine Transaminase (LEUTA), EC 2.6.1.42, 2.6.1.6, 2.6.1.67
   2-Oxoglutarate + L-leucine <-> 4-methyl-2-oxopentanoate + L-glutamate  (cytosol)
   Genes: 858307.3.2260_18.peg

13. 2-oxoisovalerate dehydrogenase (acylating; 4-methyl-2-oxopentaoate) (OIVD1r), EC 1.2.1.25
   4-methyl-2-oxopentanoate + CoA + NAD+ <-> CO2 + Isovaleryl-CoA + NADH  (cytosol)

14. 3 hydroxyisobutyrate dehydrogenase (HIBD), EC 1.1.1.31
   3-hydroxy-2-methylpropanoate + NAD+ -> 2-methyl-3-oxopropanoate + H+ + NADH  (cytosol)
   Genes: SEEN543_RS04160 or SEEN543_RS01450

15. (2R,3S)-3-methylmalate:NAD+ oxidoreductase (IPMD2)
   D-erythro-3-Methylmalate + NAD+ -> 2-Oxobutanoate + CO2 + NADH  (cytosol)
   Genes: 858307.3.1797.peg

16. (S)-2-Aceto-2-hydroxybutanoate pyruvate-lyase (carboxylating) (ACHBPL), EC 2.2.1.6
   2-Oxobutanoate + Hydroxy ethyl Thiamin diphosphate <-> (S)-2-Aceto-2-hydroxybutanoate + Thiamine diphosphate  (cytosol)
   Genes: 858307.3.1793_7.peg or 858307.3.1794_6.peg or 858307.3.2258_6.peg or 858307.3.2259_7.peg or 858307.3.4398_6.peg or 858307.3.4399_7.peg

17. (S)-2-Aceto-2-hydroxybutanoate isomerase (2AHBUTI), EC 1.1.1.86, 5.4.99.3
   (S)-2-Aceto-2-hydroxybutanoate <-> (R)-3-Hydroxy-3-methyl-2-oxopentanoate  (cytosol)
   Genes: (WP_000024942.1 or SEEN543_RS04525) or (WP_000024942.1 or SEEN543_RS04525)

18. (R)-2,3-Dihydroxy-3-methylpentanoate:NADP+ oxidoreductase (23DHMPO), EC 1.1.1.86
   (R)-2,3-Dihydroxy-3-methylpentanoate + NADP+ <-> (R)-3-Hydroxy-3-methyl-2-oxopentanoate + H+ + NADPH  (cytosol)
   Genes: (SEEN543_RS04525 or WP_000024942.1) or (WP_000024942.1 or SEEN543_RS04525)

19. ketol-acid reductoisomerase (2-Acetolactate) (KARA2), EC 1.1.1.86
   (S)-2-Aceto-2-hydroxybutanoate + H+ + NADPH <-> (R)-2,3-Dihydroxy-3-methylpentanoate + NADP+  (cytosol)
   Genes: 858307.3.2266.peg

20. Dihydroxy-acid dehydratase (2,3-dihydroxy-3-methylpentanoate) (DHAD2), EC 4.2.1.9
   (R)-2,3-Dihydroxy-3-methylpentanoate -> 3-methyl-2-oxopentanoate + H2O  (cytosol)
   Genes: 858307.3.2261.peg or 858307.3.746.peg

21. pyruvatethiamin diphosphate acetaldehydetransferase (ACLS_a), EC 2.2.1.6
   H+ + Pyruvate + Thiamine diphosphate -> CO2 + Hydroxy ethyl Thiamin diphosphate  (cytosol)
   Genes: SEEN543_RS01545 or ((SEEN543_RS05085 or SEEN543_RS04565 or SEEN543_RS13790) and (SEEN543_RS05090 or SEEN543_RS04560 or SEEN543_RS13795 or WP_001563086.1)) or SEEN543_RS13985 or WP_000168439.1 or SEEN543_RS01545

22. 2-Acetolactate pyruvate-lyase (carboxylating) (ACLS_b), EC 2.2.1.6
   (S)-2-Acetolactate + Thiamine diphosphate <-> Hydroxy ethyl Thiamin diphosphate + Pyruvate  (cytosol)
   Genes: 858307.3.1793_7.peg or 858307.3.1794_6.peg or 858307.3.2258_6.peg or 858307.3.2259_7.peg or 858307.3.4398_6.peg or 858307.3.4399_7.peg

23. acetolactate synthase (ACLS), EC 2.2.1.6
   H+ + 2 Pyruvate -> (S)-2-Acetolactate + CO2  (cytosol)
   Genes: WP_000168439.1

24. (S)-2-Acetolactate isomerase (ALACI), EC 5.4.99.3, 1.1.1.86
   (S)-2-Acetolactate <-> 2-Oxo-3-hydroxyisovalerate  (cytosol)
   Genes: 858307.3.2266.peg

25. ketol-acid reductoisomerase (2,3-dihydroxy-3-methylbutanoate) (KARA3), EC 1.1.1.86
   (R)-2,3-Dihydroxy-3-methylbutanoate + NADP+ <-> 2-Oxo-3-hydroxyisovalerate + H+ + NADPH  (cytosol)
   Genes: 858307.3.2266.peg

26. ketol-acid reductoisomerase (2,3-dihydroxy-3-methylbutanoate) (KARA1), EC 1.1.1.86
   (R)-2,3-Dihydroxy-3-methylbutanoate + NADP+ <-> (S)-2-Acetolactate + H+ + NADPH  (cytosol)
   Genes: 858307.3.2266.peg

27. Lipoamide synthase (LPAMS), EC 1.2.4.1
   S-Acetyldihydrolipoamide + Thiamine diphosphate -> Hydroxy ethyl Thiamin diphosphate + lipoamide  (cytosol)
   Genes: SEEN543_RS13985

28. 3-isopropylmalate dehydrogenase (EC 1.1.1.85) (IPMDr)
   3-Carboxy-2-hydroxy-4-methylpentanoate + NAD+ <-> 3-Carboxy-4-methyl-2-oxopentanoate + H+ + NADH  (cytosol)
   Genes: 858307.3.1797.peg

29. 2-Oxo-4-methyl-3-carboxypentanoate decarboxylation (OMCDC), EC 1.1.1.85
   3-Carboxy-4-methyl-2-oxopentanoate + H+ -> 4-methyl-2-oxopentanoate + CO2  (cytosol)

30. 3-isopropylmalate dehydratase (IPPMIa), EC 4.2.1.33
   3-Carboxy-2-hydroxy-4-methylpentanoate <-> 2-Isopropylmaleate + H2O  (cytosol)
   Genes: 858307.3.1798_15.peg or 858307.3.1799_16.peg or 858307.3.1900_15.peg or 858307.3.1901_16.peg

31. 2-isopropylmalate hydratase (IPPMIb), EC 4.2.1.33
   2-Isopropylmaleate + H2O <-> 3-Carboxy-3-hydroxy-4-methylpentanoate  (cytosol)
   Genes: 858307.3.1798_15.peg or 858307.3.1799_16.peg or 858307.3.1900_15.peg or 858307.3.1901_16.peg

32. 2-Methylacetyl-CoA thiolase (MACCOAT), EC 2.3.1.16
   2-methylacetoacetyl-CoA(4-) + CoA -> Acetyl-CoA + Propanoyl-CoA  (cytosol)
   Genes: SEEN543_RS04165 or SEEN543_RS01455

33. (2R,3S)-2-methylmalyl-CoA hydro-lyase (2-methylfumaryl-CoA-forming) (MMCOAHL)
   L-erythro-3-Methylmalyl-CoA <-> H2O + H+ + Mesaconyl-CoA  (cytosol)
   Genes: SEEN543_RS04160 or SEEN543_RS01450

34. methylmalonate-semialdehyde dehydrogenase (propanol) (MMSAD2), EC 1.2.1.27
   CoA + NAD+ + Propanal -> H+ + NADH + Propanoyl-CoA  (cytosol)
   Genes: SEEN543_RS24325